One subsystem of C_acetobutylicum (DriesClose/Validation-PaRMMoSaHN), a genome-scale metabolic model of an organism or community that the file does not name: 5 reactions and 2 genes.

reaction | equation | compartment | EC | gene rule | PMID
Butanoyl-CoA:acetate CoA-transferase | Acetate + Butyryl-CoA <-> Acetyl-CoA + Butyrate | cytosol | 2.8.3.8 | BCPNCO_19940 and BCPNCO_19945 | -
Acetoacetyl-CoA:acetate CoA-transferase | Acetate + Acetoacetyl-CoA <-> Acetyl-CoA + Acetoacetate | cytosol | 2.8.3.8 | BCPNCO_19940 and BCPNCO_19945 | -
3-hydroxy-5-oxohexanoyl-CoA:acetate CoA-transferase | H+ + Acetyl-CoA + 3-Hydroxy-5-oxohexanoate <-> Acetate + 3-Hydroxy-5-oxohexanoyl-CoA | cytosol | 2.8.3.8 | BCPNCO_19940 and BCPNCO_19945 | -
Acyl-CoA:acetate CoA-transferase | Acetate + Acyl-CoA -> H+ + Acetyl-CoA + Alkanate | cytosol | 2.8.3.8 | BCPNCO_19940 and BCPNCO_19945 | -
Acetyl-CoA:hexanoate-CoA transferase | Acetyl-CoA + Hexanoate <-> Acetate + Hexanoyl-CoA | cytosol | 2.8.3.8 | BCPNCO_19940 and BCPNCO_19945 | -

Subsystem: PHLOROGLUCINOL-DEG-PWY